Terpenoid backbone biosynthesis in Campylobacter jejuni subsp jejuni LMG 23210
Subsystem of AGORA2 Campylobacter jejuni subsp jejuni LMG 23210, a genome-scale metabolic model of Campylobacter jejuni subsp jejuni LMG 23210, version 2.01. It holds 15 reactions and 10 genes.

reaction | equation | compartment | EC | gene rule | PMID
DXPS: 1-deoxy-D-xylulose 5-phosphate synthase | Glyceraldehyde 3-phosphate + H+ + Pyruvate → CO2 + 1-deoxy-D-xylulose 5-phosphate | cytosol | 4.1.3.37 | 889237.3.1006.peg | -
DXPRIr: 1-deoxy-D-xylulose reductoisomerase, reversible | 1-deoxy-D-xylulose 5-phosphate + H+ + NADPH ⇌ 2-C-methyl-D-erythritol 4-phosphate + NADP+ | cytosol | 1.1.1.267 | CJE95_RS04890 or WP_002860792.1 | -
MEPCT: 2-C-methyl-D-erythritol 4-phosphate cytidylyltransferase | 2-C-methyl-D-erythritol 4-phosphate + CTP + H+ → 4-(cytidine 5-diphospho)-2-C-methyl-D-erythritol + Diphosphate | cytosol | 2.7.7.60 | CJE95_RS03080 | -
CDPMEK: 4-(cytidine 5-diphospho)-2-C-methyl-D-erythritol kinase | 4-(cytidine 5-diphospho)-2-C-methyl-D-erythritol + ATP → 2-phospho-4-(cytidine 5-diphospho)-2-C-methyl-D-erythritol + ADP + H+ | cytosol | 2.7.1.148 | CJE95_RS07620 | -
MECDPS: 2-C-methyl-D-erythritol 2,4-cyclodiphosphate synthase | 2-phospho-4-(cytidine 5-diphospho)-2-C-methyl-D-erythritol → 2-C-methyl-D-erythritol 2,4-cyclodiphosphate + CMP | cytosol | 4.6.1.12 | CJE95_RS03080 | -
MECDPDH2: 2C-methyl-D-erythritol 2,4 cyclodiphosphate dehydratase | 2-C-methyl-D-erythritol 2,4-cyclodiphosphate + NADH → 1-hydroxy-2-methyl-2-(E)-butenyl 4-diphosphate + H2O + NAD+ | cytosol | 1.17.7.1 | CJE95_RS03220 | -
DMPPS: 1-hydroxy-2-methyl-2-(E)-butenyl 4-diphosphate reductase (dmpp) | 1-hydroxy-2-methyl-2-(E)-butenyl 4-diphosphate + H+ + NADH → Dimethylallyl diphosphate + H2O + NAD+ | cytosol | 1.17.1.2 | CJE95_RS05645 or WP_002867459.1 | -
DMPPS2r: 4-hydroxy-3-methylbut-2-enyl diphosphate reductase (NADP), reversible | 1-hydroxy-2-methyl-2-(E)-butenyl 4-diphosphate + H+ + NADPH ⇌ Dimethylallyl diphosphate + H2O + NADP+ | cytosol | 1.17.1.2 | CJE95_RS05645 or WP_002867459.1 | -
LCNGDMAT: dimethylallyl-diphosphate:leachianone-G 2-dimethylallyltransferase | Dimethylallyl diphosphate + Leachianone G ⇌ Diphosphate + Sophoraflavanone G | cytosol | - | CJE95_RS05390 | -
IPDPS: 1-hydroxy-2-methyl-2-(E)-butenyl 4-diphosphate reductase (ipdp) | 1-hydroxy-2-methyl-2-(E)-butenyl 4-diphosphate + H+ + NADH → H2O + Isopentenyl diphosphate + NAD+ | cytosol | 1.17.1.2 | CJE95_RS05645 or WP_002867459.1 | -
HETT: all-trans-Heptaprenyltransferase | all-trans-Heptaprenyl diphosphate + Isopentenyl diphosphate → all-trans-Octaprenyl diphosphate + Diphosphate | cytosol | 2.5.1.90 | - | -
HEXTT: trans-hexaprenyltranstransferase | all-trans-Hexaprenyl diphosphate + Isopentenyl diphosphate → all-trans-Heptaprenyl diphosphate + Diphosphate | cytosol | 2.5.1.30 | - | -
IPFPHS: Hexaprenyl-pyrophosphate-synthase | Farnesyl diphosphate + 3 Isopentenyl diphosphate → all-trans-Hexaprenyl diphosphate + 3 Diphosphate | cytosol | 2.5.1.83 | - | -
IPDPS2: isopentenyl-diphosphateNAD(P)+ oxidoreductase | 1-hydroxy-2-methyl-2-(E)-butenyl 4-diphosphate + H+ + NADPH → H2O + Isopentenyl diphosphate + NADP+ | cytosol | 1.17.1.2 | CJE95_RS05645 or WP_002867459.1 | -
PCYSOR: S-prenyl-L-cysteine:oxygen oxidoreductase | H2O + O2 + Prenyl-L-cysteine → L-cysteine + Hydrogen peroxide + Prenal | cytosol | - | WP_002852283.1 | -

Genes: CJE95_RS07620, CJE95_RS05645, WP_002867459.1, CJE95_RS04890, WP_002860792.1, 889237.3.1006.peg, CJE95_RS05390, CJE95_RS03220, CJE95_RS03080, WP_002852283.1